Reactions with no subsystem in Geobacillus kaustophilus HTA426 (part 4 of 4)
Subsystem of Geobacillus kaustophilus HTA426 SEED model (ModelSEED/ProjectNotebooks), a genome-scale metabolic model of Geobacillus kaustophilus HTA426. It holds 607 reactions and 506 genes.

- 24 UDP-N-acetylglucosamine + Palmitoyllipoteichoic acid (n=24), linked, unsubstituted <=> 24 UDP + Palmitoyllipoteichoic acid (n=24), linked, N-acetyl-D-glucosamine in the cytosol. palmitoyl-lipoteichoic acid synthesis (n=24), linked, N-acetylglucosamine substituted (EC 2.7.8.-), encoded by peg.3195.
- ADP-L-glycero-D-manno-heptose + glucosyl-glucosyl-galactosyl-glucosyl-inner core oligosaccharide lipid A <=> ADP + core oligosaccharide lipid A in the cytosol. heptosyltransferase IV (LPS core synthesis) (EC 2.4.1.56), encoded by peg.1526 and peg.1528.
- 24 UDP-N-acetylglucosamine + Myristoyllipoteichoic acid (n=24), linked, unsubstituted <=> 24 UDP + Myristoyllipoteichoic acid (n=24), linked, N-acetyl-D-glucosamine in the cytosol. myristoyl-lipoteichoic acid synthesis (n=24), linked, N-acetylglucosamine substituted (EC 2.7.8.-), encoded by peg.3195.
- ATP + CoA + H+ + fa3 => PPi + AMP + fa3coa in the cytosol. FACOAL150(ISO) (EC 6.2.1.3), encoded by (peg.11) or (peg.164) or (peg.1988) or (peg.2412) or (peg.2845) or (peg.3) or (peg.3046) or (peg.324) or (peg.340) or (peg.354) or (peg.447) or (peg.985).
- H2O [cytosol] + ATP [cytosol] + Choline sulfate [extracellular] => ADP [cytosol] + Phosphate [cytosol] + H+ [cytosol] + Choline sulfate [cytosol]. Choline ABC transport, encoded by peg.1764.
- H2O + DKDI => H+ + DKH in the cytosol. rxn03931 (EC 3.7.1.-), encoded by peg.740.
- Isopentenyldiphosphate + Farnesyldiphosphate => PPi + Geranylgeranyl diphosphate in the cytosol. trans,trans-Farnesyl-diphosphate:isopentenyl-diphosphate (EC 2.5.1.29), encoded by peg.1020 and peg.1022.
- Isopentenyldiphosphate + Geranylgeranyl diphosphate => PPi + pendp in the cytosol. GGTT (EC 2.5.1.81), encoded by peg.1020 and peg.1022.
- Isopentenyldiphosphate + pendp => PPi + all-trans-Hexaprenyl diphosphate in the cytosol. PPTT (EC 2.5.1.33), encoded by peg.1020 and peg.1022.
- Isopentenyldiphosphate + all-trans-Hexaprenyl diphosphate => PPi + all-trans-Heptaprenyl diphosphate in the cytosol. trans-hexaprenyltranstransferase (EC 2.5.1.30), encoded by peg.1020 and peg.1022.
- Isopentenyldiphosphate + all-trans-Heptaprenyl diphosphate => PPi + Farnesylfarnesylgeraniol in the cytosol. rxn12008 (EC 2.5.1.-), encoded by INITIAL GAP FILLING.
- H+ + 1-4-Dihydroxy-2-naphthoate + Farnesylfarnesylgeraniol => CO2 + PPi + 2-Demethylmenaquinol 8 in the cytosol. 1,4-dihydroxy-2-naphthoate octaprenyltransferase (EC 2.5.1.74), encoded by peg.2716.
- 4-Hydroxybenzoate + Farnesylfarnesylgeraniol => PPi + 3-Octaprenyl-4-hydroxybenzoate in the cytosol. Hydroxybenzoate octaprenyltransferase (EC 2.5.1.-), encoded by INITIAL GAP FILLING.
- K+ [extracellular] <=> K+ [cytosol]. Potassium uptake (EC 1.A.1.-.-), encoded by peg.3528.
- AMP + H+ + Triphosphate <=> ADP + PPi in the cytosol. adenylate kinase (Inorganic triphosphate) (EC 2.7.4.3), encoded by peg.1387.
- H2O [cytosol] + ATP [cytosol] + ala-L-glu-L [extracellular] => ADP [cytosol] + Phosphate [cytosol] + H+ [cytosol] + ala-L-glu-L [cytosol]. Dipeptide transport via ABC system (ala-glu) (EC 3.A.1.5.-), encoded by (peg.1475 and peg.1476) or (peg.1504 and peg.1505 and peg.1506 and peg.1507 and peg.1508) or (peg.2035).
- H2O [cytosol] + ATP [cytosol] + Gly-Gln [extracellular] => ADP [cytosol] + Phosphate [cytosol] + H+ [cytosol] + Gly-Gln [cytosol]. Dipeptide transport via ABC system (gly-gln) (EC 3.6.3.23, 3.A.1.5.-), encoded by (peg.1475 and peg.1476) or (peg.1504 and peg.1505 and peg.1506 and peg.1507 and peg.1508) or (peg.2035).
- H2O [cytosol] + ATP [cytosol] + L-Methionine [extracellular] => ADP [cytosol] + Phosphate [cytosol] + L-Methionine [cytosol] + H+ [cytosol]. L-Methionine ABC transport (EC 3.6.3.22), encoded by (peg.2415) or (peg.2995 and peg.2996 and peg.2997) or (peg.877).
- ATP + D-Ribulose <=> ADP + D-Ribulose5-phosphate in the cytosol. ATP:D-ribulose 5-phosphotransferase (EC 2.7.1.16), encoded by peg.754.
- UDP-glucose + 1,2-Diisotetradecanoyl-sn-glycerol <=> UDP + Monoglucosyl-1,2 diisotetradecanoylglycerol in the cytosol. isotetradecanoyl-UDP-glucosyltransferase (monoglucosyl), encoded by peg.1557.
- UDP-glucose + Monoglucosyl-1,2 diisotetradecanoylglycerol <=> UDP + Diglucosyl-1,2 diisotetradecanoylglycerol in the cytosol. isotetradecanoyl-UDP-glucosyltransferase (diglucosyl), encoded by peg.1557.
- 24 UDP-N-acetylglucosamine + Isotetradecanoyllipoteichoic acid (n=24), linked, unsubstituted <=> 24 UDP + Isotetradecanoyllipoteichoic acid (n=24), linked, N-acetyl-D-glucosamine in the cytosol. isotetradecanoyl-lipoteichoic acid synthesis (n=24), linked, N-acetylglucosamine substituted (EC 2.7.8.-), encoded by peg.3195.
- H2O [cytosol] + ATP [cytosol] + gly-asn-L [extracellular] => ADP [cytosol] + Phosphate [cytosol] + H+ [cytosol] + gly-asn-L [cytosol]. Dipeptide transport via ABC system (gly-asn) (EC 3.A.1.5.-), encoded by (peg.1475 and peg.1476) or (peg.1504 and peg.1505 and peg.1506 and peg.1507 and peg.1508) or (peg.2035).
- NAD + (S)-Hydroxydecanoyl-CoA <=> NADH + H+ + 3-Oxodecanoyl-CoA in the cytosol. (S)-Hydroxydecanoyl-CoA:NAD+ oxidoreductase (EC 1.1.1.35), encoded by peg.3445.
- H2O + NAD + alpha-Tolualdehyde <=> NADH + H+ + PACT in the cytosol. Phenylacetaldehyde:NAD+ oxidoreductase (EC 1.2.1.5), encoded by (peg.849) or (peg.886).
- ATP + CoA + H+ + fa12 => PPi + AMP + fa12coa in the cytosol. FACOAL170(anteiso) (EC 6.2.1.3), encoded by (peg.11) or (peg.164) or (peg.1988) or (peg.2412) or (peg.2845) or (peg.3) or (peg.3046) or (peg.324) or (peg.340) or (peg.354) or (peg.447) or (peg.985).
- H2O [cytosol] + ATP [cytosol] + Amylotriose [extracellular] => ADP [cytosol] + Phosphate [cytosol] + H+ [cytosol] + Amylotriose [cytosol]. Maltotriose transport via ABC system (EC 3.6.3.18), encoded by peg.2337 and peg.970 and peg.971.
- UDP-N-acetylglucosamine + Phosphoenolpyruvate <=> Phosphate + H+ + UDP-N-acetylglucosamine enolpyruvate in the cytosol. Phosphoenolpyruvate:UDP-N-acetyl-D-glucosamine (EC 2.5.1.7), encoded by (peg.3383) or (peg.3425).
- NADPH + H+ + UDP-N-acetylglucosamine enolpyruvate => NADP + UDP-MurNAc in the cytosol. UDP-N-acetylmuramate:NADP+ oxidoreductase (EC 1.1.1.158), encoded by (peg.1730) or (peg.2452).
- ATP + CoA + H+ + Myristic acid => PPi + AMP + Myristoyl-CoA in the cytosol. fatty-acid--CoA ligase (tetradecanoate) (EC 6.2.1.3), encoded by (peg.11) or (peg.164) or (peg.1988) or (peg.2412) or (peg.2845) or (peg.3) or (peg.3046) or (peg.324) or (peg.340) or (peg.354) or (peg.447) or (peg.985).
- S-Dihydroorotate + Ubiquinone-8 => Orotate + Ubiquinol-8 in the cytosol. dihydoorotic acid dehydrogenase (quinone8) (EC 1.3.3.1), encoded by peg.2216 and peg.2217.
- H2O [cytosol] + ATP [cytosol] + L-Methionine S-oxide [extracellular] => ADP [cytosol] + Phosphate [cytosol] + H+ [cytosol] + L-Methionine S-oxide [cytosol]. L-methionine S-oxide transport via ABC system, encoded by (peg.2415) or (peg.2995 and peg.2996 and peg.2997) or (peg.877).
- FADH2 + Ubiquinone-8 => FAD + Ubiquinol-8 in the cytosol. succinate dehyrdogenase, encoded by peg.2826 and peg.2827 and peg.2828.
- H2O + H+ + dCMP => NH3 + dUMP in the cytosol. dCMP aminohydrolase (EC 3.5.4.12), encoded by peg.2608.
- H2O + dUMP => Phosphate + H+ + Deoxyuridine in the cytosol. 5'-nucleotidase (dUMP) (EC 3.1.3.5), encoded by (peg.3085) or (peg.612).
- (S)-Hydroxyhexanoyl-CoA <=> H2O + (2E)-Hexenoyl-CoA in the cytosol. (S)-Hydroxyhexanoyl-CoA hydro-lyase (EC 4.2.1.17), encoded by (peg.2) or (peg.2127) or (peg.2843) or (peg.2964) or (peg.534) or (peg.763) or (peg.841) or (peg.887 and peg.888).
- NADH + H+ + (2E)-Hexenoyl-CoA => NAD + Hexanoyl-CoA in the cytosol. acyl-CoA dehydrogenase (hexanoyl-CoA) (EC 1.3.99.3), encoded by (peg.1533) or (peg.165) or (peg.1972) or (peg.3044 and peg.3045) or (peg.3434) or (peg.503) or (peg.590).
- ATP + CoA + Propionate <=> ADP + Phosphate + Propionyl-CoA in the cytosol. Propanoate:CoA ligase (ADP-forming) (EC 6.2.1.13), encoded by peg.3070.
- H2O [cytosol] + ATP [cytosol] + gly-asp-L [extracellular] => ADP [cytosol] + Phosphate [cytosol] + H+ [cytosol] + gly-asp-L [cytosol]. Dipeptide transport via ABC system (gly-asp) (EC 3.6.3.23), encoded by (peg.1475 and peg.1476) or (peg.1504 and peg.1505 and peg.1506 and peg.1507 and peg.1508) or (peg.2035).
- H2O [cytosol] + ATP [cytosol] + Ferrichrome [extracellular] => ADP [cytosol] + Phosphate [cytosol] + H+ [cytosol] + Ferrichrome [cytosol]. Ferrichrome ABC transport, encoded by peg.2776 and peg.2777.
- ATP => PPi + cAMP in the cytosol. ATP pyrophosphate-lyase (cyclizing) (EC 4.6.1.1), encoded by peg.1518.
- ATP + GTP <=> AMP + Guanosine 5'-triphosphate,3'-diphosphate in the cytosol. ATP:GTP 3'-pyrophosphotransferase (EC 2.7.6.5), encoded by (peg.1573) or (peg.2675).
- H+ [extracellular] + L-Lactate [extracellular] <=> H+ [cytosol] + L-Lactate [cytosol]. L-lactate reversible transport via proton symport, encoded by peg.1889.
- Phosphate + H+ + Uridine <=> Uracil + Ribose 1-phosphate in the cytosol. Uridine:orthophosphate ribosyltransferase (EC 2.4.2.3), encoded by peg.1172.
- H+ [extracellular] + Uracil [extracellular] <=> H+ [cytosol] + Uracil [cytosol]. Uracil ion-coupled transport (EC 2.A.40.-.-), encoded by peg.2211.
- Phosphate + Nicotinate D-ribonucleoside <=> Niacin + Ribose 1-phosphate in the cytosol. Nicotinate D-ribonucleoside:orthophosphate ribosyltransferase (EC 2.4.2.1), encoded by (peg.1173) or (peg.429).
- Phosphate + N-Ribosylnicotinamide <=> Nicotinamide + Ribose 1-phosphate in the cytosol. N-Ribosylnicotinamide:orthophosphate ribosyltransferase (EC 2.4.2.1), encoded by (peg.1173) or (peg.429).
- ATP + NH3 + Undecaprenyl-diphospho-N-acetylmuramoyl-(N-acetylglucosamine)-L-alanyl-D-glutamyl-L-lysyl-D-alanyl-D-alanine => ADP + Phosphate + H+ + Undecaprenyl-diphospho-N-acetylmuramoyl-(N-acetylglucosamine)-L-alanyl-D-glutaminyl-L-lysyl-D-alanyl-D-alanine in the cytosol. Undecaprenyl-diphospho-N-acetylmuramoyl-(N-acetylglucosamine)- (EC 6.3.1.2), encoded by (peg.176) or (peg.486).
- H2O [cytosol] + ATP [cytosol] + L-alanylglycine [extracellular] => ADP [cytosol] + Phosphate [cytosol] + H+ [cytosol] + L-alanylglycine [cytosol]. Dipeptide transport via ABC system (ala-gly) (EC 3.6.3.23, 3.A.1.5.-), encoded by (peg.1475 and peg.1476) or (peg.1504 and peg.1505 and peg.1506 and peg.1507 and peg.1508) or (peg.2035).
- (S)-Hydroxydecanoyl-CoA <=> H2O + (2E)-Decenoyl-CoA in the cytosol. (S)-Hydroxydecanoyl-CoA hydro-lyase (EC 4.2.1.17), encoded by (peg.2) or (peg.2127) or (peg.2843) or (peg.2964) or (peg.534) or (peg.763) or (peg.841) or (peg.887 and peg.888).
- NADH + H+ + (2E)-Decenoyl-CoA => NAD + Decanoyl-CoA in the cytosol. acyl-CoA dehydrogenase (decanoyl-CoA) (EC 1.3.99.3), encoded by (peg.1533) or (peg.165) or (peg.1972) or (peg.3044 and peg.3045) or (peg.3434) or (peg.503) or (peg.590).
- H2O + 4-(Phosphonooxy)-threonine => Phosphate + H+ + 4-Hydroxy-L-threonine in the cytosol. O-Phospho-4-hydroxy-L-threonine phospho-lyase (adding water) (EC 4.2.3.1), encoded by (peg.2974) or (peg.610).
- H2O [cytosol] + ATP [cytosol] + Cbl [extracellular] => ADP [cytosol] + Phosphate [cytosol] + H+ [cytosol] + Cbl [cytosol]. Cob(1)alamin transport via ABC system (EC 3.6.3.33), encoded by peg.1080 and peg.1081 and peg.1082.
- 0.5 O2 [cytosol] + 2.5 H+ [cytosol] + Ubiquinol-8 [cytosol] => H2O [cytosol] + 2.5 H+ [extracellular] + Ubiquinone-8 [cytosol]. cytochrome oxidase bo3 (ubiquinol-8: 2.5 protons), encoded by (peg.184 and peg.185) or (peg.2310 and peg.2311) or (peg.2828) or (peg.932 and peg.933).
- L-Tryptophan [extracellular] + H+ [extracellular] <=> L-Tryptophan [cytosol] + H+ [cytosol]. L-tryptophan transport in via proton symport (EC 2.A.3.1.-), encoded by peg.2395.
- H2O [cytosol] + ATP [cytosol] + Carnitine [extracellular] => ADP [cytosol] + Phosphate [cytosol] + H+ [cytosol] + Carnitine [cytosol]. Carnitine-ABC transport, encoded by peg.1764.
- H+ [extracellular] + Nitrate [extracellular] <=> H+ [cytosol] + Nitrate [cytosol]. nitrate transport in via proton symport, encoded by (peg.1417) or (peg.714).
- NADPH + 2 O2 + 2 NO <=> NADP + H+ + 2 Nitrate in the cytosol. nitric oxide, NADPH2:oxygen oxidoreductase (EC 1.14.12.17), encoded by peg.586.
- NADH + 2 O2 + 2 NO <=> NAD + H+ + 2 Nitrate in the cytosol. nitric oxide, NAD(P)H2:oxygen oxidoreductase (EC 1.14.12.17), encoded by peg.586.
- 2 H+ + Nitrate => H2O + Nitrite in the cytosol. rxn00574, spontaneous (no gene).
- H+ [cytosol] + Na+ [extracellular] <=> H+ [extracellular] + Na+ [cytosol]. Proton sodium antiport, encoded by peg.593.
- H2O [cytosol] + ATP [cytosol] + Gly-Met [extracellular] => ADP [cytosol] + Phosphate [cytosol] + H+ [cytosol] + Gly-Met [cytosol]. Dipeptide transport via ABC system (gly-met) (EC 3.6.3.23, 3.A.1.5.-), encoded by (peg.1475 and peg.1476) or (peg.1504 and peg.1505 and peg.1506 and peg.1507 and peg.1508) or (peg.2035).
- 0.7706 ATP + 0.9496 GTP + 0.5853 CTP + 0.6331 UTP <=> 2.9386 PPi + mRNA in the cytosol. mRNA synthesis, encoded by (peg.1145 and peg.1358 and peg.1359 and peg.1393 and peg.1926 and peg.2084 and peg.2292 and peg.2301 and peg.2443 and peg.2532 and peg.3515 and peg.3516 and peg.3539) or (peg.1145 and peg.1358 and peg.1359 and peg.1393 and peg.2084 and peg.2292 and peg.2301 and peg.2443 and peg.2532 and peg.2661 and peg.3515 and peg.3516 and peg.3539).
- UDP-N-acetylglucosamine <=> UDP-N-acetyl-D-galactosamine in the cytosol. UDP-N-acetyl-D-glucosamine 4-epimerase (EC 5.1.3.7), encoded by (peg.1076) or (peg.3179) or (peg.3338).
- NAD + (S)-Hydroxyhexanoyl-CoA <=> NADH + H+ + 3-Oxohexanoyl-CoA in the cytosol. (S)-Hydroxyhexanoyl-CoA:NAD+ oxidoreductase (EC 1.1.1.35), encoded by peg.3445.
- ATP + CoA + H+ + octadecenoate => PPi + AMP + Octadecenoyl-CoA in the cytosol. fatty-acid--CoA ligase (octadecenoate) (EC 6.2.1.3), encoded by (peg.11) or (peg.164) or (peg.1988) or (peg.2412) or (peg.2845) or (peg.3) or (peg.3046) or (peg.324) or (peg.340) or (peg.354) or (peg.447) or (peg.985).
- UDP-glucose + 1,2-Dianteisopentadecanoyl-sn-glycerol <=> UDP + Monoglucosyl-1,2 dianteisopentadecanoylglycerol in the cytosol. anteisopentadecanoyl-UDP-glucosyltransferase (monoglucosyl), encoded by peg.1557.
- UDP-glucose + Monoglucosyl-1,2 dianteisopentadecanoylglycerol <=> UDP + Diglucosyl-1,2 dianteisopentadecanoylglycerol in the cytosol. anteisopentadecanoyl-UDP-glucosyltransferase (diglucosyl), encoded by peg.1557.
- H2O + Manninotriose <=> Galactose + Melibiose in the cytosol. rxn03838 (EC 3.2.1.22), encoded by peg.1116.
- H2O + Melitose <=> Sucrose + Galactose in the cytosol. Raffinose galactohydrolase (EC 3.2.1.22), encoded by peg.1116.
- H2O + Stachyose <=> Galactose + Melitose in the cytosol. a-galactosidase (stachyose) (EC 3.2.1.22), encoded by peg.1116.
- H2O [cytosol] + ATP [cytosol] + Ala-His [extracellular] => ADP [cytosol] + Phosphate [cytosol] + H+ [cytosol] + Ala-His [cytosol]. Dipeptide transport via ABC system (ala-his) (EC 3.6.3.23, 3.A.1.5.-), encoded by (peg.1475 and peg.1476) or (peg.1504 and peg.1505 and peg.1506 and peg.1507 and peg.1508) or (peg.2035).
- L-Arginine [extracellular] + Ornithine [cytosol] <=> L-Arginine [cytosol] + Ornithine [extracellular]. arginine/ornithine antiporter, encoded by peg.1828.
- NADPH + O2 + L-Arginine => H2O + NADP + N-(omega)-Hydroxyarginine in the cytosol. L-Arginine,NADPH:oxygen oxidoreductase (nitric-oxide-forming) (EC 1.14.13.39), encoded by peg.525.
- NADPH + O2 + 2 N-(omega)-Hydroxyarginine <=> NADP + 3 H+ + 2 Citrulline + 2 NO in the cytosol. N-(omega)-Hydroxyarginine,NADPH:oxygen oxidoreductase (EC 1.14.13.39), encoded by peg.525.
- 24 UDP-N-acetylglucosamine + Anteisopentadecanoyllipoteichoic acid (n=24), linked, unsubstituted <=> 24 UDP + Anteisopentadecanoyllipoteichoic acid (n=24), linked, N-acetyl-D-glucosamine in the cytosol. anteisopentadecanoyl-lipoteichoic acid synthesis (n=24), linked, N-acetylglucosamine substituted (EC 2.7.8.-), encoded by peg.3195.
- UDP-glucose + 1,2-Diacyl-sn-glycerol dioctadecanoyl <=> UDP + Monoglucosyl-1,2 distearoylglycerol in the cytosol. stearoyl-UDP-glucosyltransferase (monoglucosyl), encoded by peg.1557.
- UDP-glucose + Monoglucosyl-1,2 distearoylglycerol <=> UDP + Diglucosyl-1,2 distearoylglycerol in the cytosol. stearoyl-UDP-glucosyltransferase (diglucosyl), encoded by peg.1557.
- (S)-3-Hydroxyhexadecanoyl-CoA <=> H2O + (2E)-Hexadecenoyl-CoA in the cytosol. (S)-3-Hydroxyhexadecanoyl-CoA hydro-lyase (EC 4.2.1.17), encoded by (peg.2) or (peg.2127) or (peg.2843) or (peg.2964) or (peg.534) or (peg.763) or (peg.841) or (peg.887 and peg.888).
- NADH + H+ + (2E)-Hexadecenoyl-CoA => NAD + Palmitoyl-CoA in the cytosol. acyl-CoA dehydrogenase (hexadecanoyl-CoA) (EC 1.3.99.3), encoded by (peg.1533) or (peg.165) or (peg.1972) or (peg.3044 and peg.3045) or (peg.3434) or (peg.503) or (peg.590).
- H2O [cytosol] + ATP [cytosol] + Xylose [extracellular] => ADP [cytosol] + Phosphate [cytosol] + H+ [cytosol] + Xylose [cytosol]. D-Xylose-ABC transport, encoded by peg.728 and peg.729 and peg.730.
- H2O [cytosol] + ATP [cytosol] + Gly-Leu [extracellular] => ADP [cytosol] + Phosphate [cytosol] + Gly-Leu [cytosol]. Gly-Leu ABC transporters (EC 3.A.1.5.-), encoded by (peg.1475 and peg.1476) or (peg.1504 and peg.1505 and peg.1506 and peg.1507 and peg.1508) or (peg.2035).
- L-Proline [extracellular] + Na+ [extracellular] <=> L-Proline [cytosol] + Na+ [cytosol]. Na+:proline symport, encoded by (peg.3494) or (peg.988).
- FAD + Butyryl-CoA <=> Crotonyl-CoA + FADH2 in the cytosol. Butanoyl-CoA:oxygen 2-oxidoreductase (EC 1.3.3.6), encoded by peg.446.
- Co2+ [extracellular] => Co2+ [cytosol]. cobalt transport in/out via permease (no H+), encoded by (peg.1995 and peg.416) or (peg.416 and peg.433).
- L-Arginine [extracellular] + H+ [extracellular] => L-Arginine [cytosol] + H+ [cytosol]. ARGt2, encoded by peg.1484.
- NADH + O2 + H+ + 3-Hydroxyphenylacetate => H2O + NAD + Homoprotocatechuate in the cytosol. 3-Hydroxyphenylacetate,NADH:oxygen oxidoreductase (3-hydroxylating) (EC 1.14.13.3), encoded by (peg.3105) or (peg.987).
- H2O [cytosol] + ATP [cytosol] + ala-L-asp-L [extracellular] => ADP [cytosol] + Phosphate [cytosol] + H+ [cytosol] + ala-L-asp-L [cytosol]. Dipeptide transport via ABC system (ala-asp) (EC 3.6.3.23, 3.A.1.5.-), encoded by (peg.1475 and peg.1476) or (peg.1504 and peg.1505 and peg.1506 and peg.1507 and peg.1508) or (peg.2035).
- 24 UDP-N-acetylglucosamine + Isohexadecanoyllipoteichoic acid (n=24), linked, unsubstituted <=> 24 UDP + Isohexadecanoyllipoteichoic acid (n=24), linked, N-acetyl-D-glucosamine in the cytosol. isohexadecanoyl-lipoteichoic acid synthesis (n=24), linked, N-acetylglucosamine substituted (EC 2.7.8.-), encoded by peg.3195.
- NAD + Dihydrolipolprotein <=> NADH + H+ + Lipoylprotein in the cytosol. dihydrolipoylprotein:NAD+ oxidoreductase (EC 1.8.1.4), encoded by (peg.2473 and peg.2474 and peg.3002) or (peg.3002).
- ATP + CoA + H+ + fa6 => PPi + AMP + fa6coa in the cytosol. FACOAL160(ISO) (EC 6.2.1.3), encoded by (peg.11) or (peg.164) or (peg.1988) or (peg.2412) or (peg.2845) or (peg.3) or (peg.3046) or (peg.324) or (peg.340) or (peg.354) or (peg.447) or (peg.985).
- H+ [extracellular] + chromate [cytosol] <=> H+ [cytosol] + chromate [extracellular]. chromate transport out via proton antiport (EC 2.A.51.-.-), encoded by peg.3378 and peg.3379.
- 3 H2O + 7,8-Dihydroneopterin 3'-triphosphate => 3 Phosphate + 3 H+ + Dihydroneopterin in the cytosol. 2-Amino-4-hydroxy-6-(erythro-1,2,3-trihydroxypropyl) (EC 3.1.3.1), encoded by (peg.1488) or (peg.2856).
- H2O [cytosol] + ATP [cytosol] + Maltohexaose [extracellular] => ADP [cytosol] + Phosphate [cytosol] + H+ [cytosol] + Maltohexaose [cytosol]. maltohexaose transport via ABC system, encoded by (peg.1278 and peg.1279 and peg.1280) or (peg.2337) or (peg.970 and peg.971).
- H2O [cytosol] + ATP [cytosol] + Maltose [extracellular] => ADP [cytosol] + Phosphate [cytosol] + H+ [cytosol] + Maltose [cytosol]. Maltose-ABC transport (EC 3.6.3.18, 3.6.3.19, 3.A.1.1.-), encoded by (peg.2337) or (peg.3315 and peg.3316) or (peg.970 and peg.971).
- H2O [cytosol] + ATP [cytosol] + L-Proline [extracellular] => ADP [cytosol] + Phosphate [cytosol] + H+ [cytosol] + L-Proline [cytosol]. L-Proline-ABC transport (EC 3.6.3.22), encoded by peg.1765 and peg.1766.
- H2O [cytosol] + ATP [cytosol] + Gly-Phe [extracellular] => ADP [cytosol] + Phosphate [cytosol] + Gly-Phe [cytosol]. Gly-Phe ABC transporters (EC 3.A.1.5.-), encoded by (peg.1475 and peg.1476) or (peg.1504 and peg.1505 and peg.1506 and peg.1507 and peg.1508) or (peg.2035).
- H+ [extracellular] + L-Malate [extracellular] <=> H+ [cytosol] + L-Malate [cytosol]. L-malate transport in via proton symport (EC 2.A.56.-.-), encoded by peg.2195.
- H2O [cytosol] + ATP [cytosol] + Thiamin [extracellular] => ADP [cytosol] + Phosphate [cytosol] + H+ [cytosol] + Thiamin [cytosol]. Thiamin-ABC transport (EC 7.6.2.p), encoded by peg.2326 and peg.2327.
- H2O [cytosol] + ATP [cytosol] + Choline [extracellular] => ADP [cytosol] + Phosphate [cytosol] + H+ [cytosol] + Choline [cytosol]. Choline-ABC transport, encoded by peg.1764.
- ATP + CoA + H+ + hexadecenoate => PPi + AMP + Hexadecenoyl-CoA in the cytosol. fatty-acid--CoA ligase (hexadecenoate), peroxisomal (EC 6.2.1.3), encoded by (peg.11) or (peg.164) or (peg.1988) or (peg.2412) or (peg.2845) or (peg.3) or (peg.3046) or (peg.324) or (peg.340) or (peg.354) or (peg.447) or (peg.985).
- (S)-3-Hydroxydodecanoyl-CoA <=> H2O + (2E)-Dodecenoyl-CoA in the cytosol. (S)-3-Hydroxydodecanoyl-CoA hydro-lyase (EC 4.2.1.17), encoded by (peg.2) or (peg.2127) or (peg.2843) or (peg.2964) or (peg.534) or (peg.763) or (peg.841) or (peg.887 and peg.888).
- NADH + H+ + (2E)-Dodecenoyl-CoA => NAD + Lauroyl-CoA in the cytosol. acyl-CoA dehydrogenase (dodecanoyl-CoA) (EC 1.3.99.3), encoded by (peg.1533) or (peg.165) or (peg.1972) or (peg.3044 and peg.3045) or (peg.3434) or (peg.503) or (peg.590).
- NAD + Formate => NADH + CO2 in the cytosol. Formate:NAD+ oxidoreductase (EC 1.2.1.2), encoded by (peg.2025 and peg.2027) or (peg.3526).
- H2O [cytosol] + ATP [cytosol] + Putrescine [extracellular] => ADP [cytosol] + Phosphate [cytosol] + H+ [cytosol] + Putrescine [cytosol]. Putrescine-ABC transport (EC 3.6.3.31), encoded by peg.2570.
- H2O [cytosol] + ATP [cytosol] + Vitamin B12r [extracellular] => ADP [cytosol] + Phosphate [cytosol] + H+ [cytosol] + Vitamin B12r [cytosol]. Cobalamin uptake in via ABC transport (EC 3.6.3.33), encoded by peg.1080 and peg.1081 and peg.1082.
- (S)-Hydroxyoctanoyl-CoA <=> H2O + (2E)-Octenoyl-CoA in the cytosol. (S)-Hydroxyoctanoyl-CoA hydro-lyase (EC 4.2.1.17), encoded by (peg.2) or (peg.2127) or (peg.2843) or (peg.2964) or (peg.534) or (peg.763) or (peg.841) or (peg.887 and peg.888).
- NADH + H+ + (2E)-Octenoyl-CoA => NAD + Octanoyl-CoA in the cytosol. acyl-CoA dehydrogenase (octanoyl-CoA) (EC 1.3.99.3), encoded by (peg.1533) or (peg.165) or (peg.1972) or (peg.3044 and peg.3045) or (peg.3434) or (peg.503) or (peg.590).
- O2 + S-Dihydroorotate => H2O2 + Orotate in the cytosol. (S)-Dihydroorotate:oxygen oxidoreductase (EC 1.3.3.1), encoded by peg.2216 and peg.2217.
- NAD + (S)-3-Hydroxytetradecanoyl-CoA <=> NADH + H+ + 3-Oxotetradecanoyl-CoA in the cytosol. (S)-3-Hydroxytetradecanoyl-CoA:NAD+ oxidoreductase (EC 1.1.1.35), encoded by peg.3445.
- H2O [cytosol] + ATP [cytosol] + ala-L-Thr-L [extracellular] => ADP [cytosol] + Phosphate [cytosol] + H+ [cytosol] + ala-L-Thr-L [cytosol]. Dipeptide transport via ABC system (ala-thr) (EC 3.A.1.5.-), encoded by (peg.1475 and peg.1476) or (peg.1504 and peg.1505 and peg.1506 and peg.1507 and peg.1508) or (peg.2035).
- H2O [cytosol] + ATP [cytosol] + D-Methionine [extracellular] => ADP [cytosol] + Phosphate [cytosol] + H+ [cytosol] + D-Methionine [cytosol]. D-Methionine-ABC transport (EC 7.4.2.j), encoded by (peg.2415) or (peg.2995 and peg.2996 and peg.2997) or (peg.877).
- H2O [cytosol] + ATP [cytosol] + gly-pro-L [extracellular] => ADP [cytosol] + Phosphate [cytosol] + H+ [cytosol] + gly-pro-L [cytosol]. Dipeptide transport via ABC system (gly-pro-L) (EC 3.A.1.5.-), encoded by (peg.1475 and peg.1476) or (peg.1504 and peg.1505 and peg.1506 and peg.1507 and peg.1508) or (peg.2035).
- H2O + gly-pro-L => Glycine + H+ + L-Proline in the cytosol. aminopeptidase (EC 3.4.11.2), encoded by (peg.1388) or (peg.2461) or (peg.2569) or (peg.682).
- ITP + Cytidine <=> CMP + IDP in the cytosol. ITP:cytidine 5'-phosphotransferase (EC 2.7.1.48), encoded by peg.1037.
- H2O + Nicotinate ribonucleotide => Phosphate + H+ + Nicotinate D-ribonucleoside in the cytosol. Nicotinate D-ribonucleotide phosphohydrolase (EC 3.1.3.5), encoded by (peg.3085) or (peg.612).
- UDP-glucose + 1,2-Dianteisoheptadecanoyl-sn-glycerol <=> UDP + Monoglucosyl-1,2 dianteisoheptadecanoylglycerol in the cytosol. anteisoheptadecanoyl-UDP-glucosyltransferase (monoglucosyl), encoded by peg.1557.
- UDP-glucose + Monoglucosyl-1,2 dianteisoheptadecanoylglycerol <=> UDP + Diglucosyl-1,2 dianteisoheptadecanoylglycerol in the cytosol. anteisoheptadecanoyl-UDP-glucosyltransferase (diglucosyl), encoded by peg.1557.
- 2 H+ [cytosol] + H2 [cytosol] + Ubiquinone-8 [cytosol] => 2 H+ [extracellular] + Ubiquinol-8 [cytosol]. hydrogenase (ubiquinone-8: 2 protons) (EC 1.18.99.1), encoded by (peg.2310) or (peg.933).
- H+ [extracellular] + K+ [extracellular] + Cd2+ [cytosol] <=> H+ [cytosol] + K+ [cytosol] + Cd2+ [extracellular]. cadminum transport out via antiport, encoded by (peg.2252) or (peg.256).
- H2O + Nicotinamide ribonucleotide => Phosphate + H+ + N-Ribosylnicotinamide in the cytosol. Nicotinamide ribonucleotide phosphohydrolase (EC 3.1.3.5), encoded by (peg.3085) or (peg.612).
- H2O + PPi => 2 Phosphate + 2 H+ in the cytosol. Pyrophosphate phosphohydrolase (EC 3.6.1.1), encoded by peg.1056.
- 24 UDP-N-acetylglucosamine + Isopentadecanoyllipoteichoic acid (n=24), linked, unsubstituted <=> 24 UDP + Isopentadecanoyllipoteichoic acid (n=24), linked, N-acetyl-D-glucosamine in the cytosol. isopentadecanoyl-lipoteichoic acid synthesis (n=24), linked, N-acetylglucosamine substituted (EC 2.7.8.-), encoded by peg.3195.
- Phosphate [cytosol] + H+ [cytosol] => Phosphate [extracellular] + H+ [extracellular]. PIt6 (EC 2.A.20.-.-), encoded by peg.2567.
- Succinylbenzoyl-CoA => CoA + 1-4-Dihydroxy-2-naphthoate in the cytosol. O-Succinylbenzoyl-CoA 1,4-dihydroxy-2-naphthoate-lyase (EC 4.1.3.36), encoded by peg.2767.
- NAD + CoA + ACTN <=> NADH + Acetyl-CoA + H+ + Acetaldehyde in the cytosol. Acetoin dehydrogenase (EC 2.3.1.190), encoded by peg.1283 and peg.1284 and peg.1285.
- H2O [cytosol] + ATP [cytosol] + Ala-Gln [extracellular] => ADP [cytosol] + Phosphate [cytosol] + H+ [cytosol] + Ala-Gln [cytosol]. Dipeptide transport via ABC system (ala-gln) (EC 3.6.3.23, 3.A.1.5.-), encoded by (peg.1475 and peg.1476) or (peg.1504 and peg.1505 and peg.1506 and peg.1507 and peg.1508) or (peg.2035).
- ATP + 2 D-Alanine => ADP + Phosphate + H+ + Ala-Ala in the cytosol. D-AlanineD-Alanine ligase (ADP-forming) (EC 6.3.2.4), encoded by peg.1558.
- ATP + Ala-Ala + UDP-N-acetylmuramoyl-L-alanyl-D-gamma-glutamyl-meso-2-6-diaminopimelate => ADP + Phosphate + H+ + UDP-N-acetylmuramoyl-L-alanyl-D-glutamyl-6-carboxy-L-lysyl-D-alanyl- D-alanine in the cytosol. UDP-N-acetylmuramoyl-L-alanyl-D-glutamyl-meso-2,6- (EC 6.3.2.10), encoded by peg.1559.
- H+ [extracellular] + Riboflavin [extracellular] <=> H+ [cytosol] + Riboflavin [cytosol]. riboflavin transport in/out via proton symport, encoded by peg.609.
- H2O [cytosol] + ATP [cytosol] + L-Isoleucine [extracellular] => ADP [cytosol] + Phosphate [cytosol] + H+ [cytosol] + L-Isoleucine [cytosol]. L-Isoleucine-ABC transport (EC 3.6.3.22), encoded by (peg.2987 and peg.2988 and peg.2989 and peg.2990 and peg.2991) or (peg.3020 and peg.3021 and peg.3095 and peg.3096 and peg.3097) or (peg.509 and peg.510 and peg.511 and peg.512 and peg.513).
- H2O + ATP => ADP + Phosphate + H+ in the cytosol. ATP phosphohydrolase (protein-secreting) (EC 3.6.1.3), spontaneous (no gene).
- H+ + 2-isopropyl-3-oxosuccinate => CO2 + 4MOP in the cytosol. 2-Oxo-4-methyl-3-carboxypentanoate decarboxylation, spontaneous (no gene).
- H2O + 5-Hydroxyisourate => CO2 + (R)-Allantoin in the cytosol. rxn04132, spontaneous (no gene).
- H2O + 5-Hydroxyisourate => CO2 + (S)(+)-Allantoin_C4H6N4O3 in the cytosol. rxn04133, spontaneous (no gene).
- H2O [cytosol] => H2O [extracellular]. H2Ot5, spontaneous (no gene).
- CO2 [extracellular] <=> CO2 [cytosol]. CO2 transport via diffusion, spontaneous (no gene).
- O2 [extracellular] <=> O2 [cytosol]. O2 transport via diffusion, spontaneous (no gene).
- L-Glutamate5-semialdehyde => H2O + H+ + 1-Pyrroline-5-carboxylate in the cytosol. L-glutamate 5-semialdehyde dehydratase (spontaneous), spontaneous (no gene).
- H+ + 2-Amino-3-oxo-4-phosphonooxybutyrate => CO2 + 3-Amino-2-oxopropyl phosphate in the cytosol. rxn05116, spontaneous (no gene).
- L-2-Amino-6-oxopimelate => H2O + H+ + tetrahydrodipicolinate in the cytosol. rxn03012 (EC 3.5.99.-), spontaneous (no gene).
- 2 H+ + Carbamate <=> CO2 + NH3 in the cytosol. carbamate hydro-lyase (EC 4.2.1.104), spontaneous (no gene).
- H+ + L-2-Amino-acetoacetate => CO2 + Aminoacetone in the cytosol. L-2-amino-3-oxobutanoate decarboxylation (spontaneous), spontaneous (no gene).
- H+ + 5-Hydroxy-2-oxo-4-ureido-2,5-dihydro-1H-imidazole-5-carboxylate => CO2 + (R)-Allantoin in the cytosol. rxn04457, spontaneous (no gene).
- H+ + 5-Hydroxy-2-oxo-4-ureido-2,5-dihydro-1H-imidazole-5-carboxylate => CO2 + (S)(+)-Allantoin_C4H6N4O3 in the cytosol. rxn04456 (EC 4.1.1.-), spontaneous (no gene).
- 2-Aminoadipate 6-semialdehyde => H2O + H+ + delta1-Piperideine-6-L-carboxylate in the cytosol. 2-Aminoadipate 6-semialdehyde (EC 1.4.1.18), spontaneous (no gene).
- 2-Oxo-6-aminocaproate => H2O + H+ + delta1-Piperideine-2-carboxylate in the cytosol. 6-Amino-2-oxohexanoate cyclation, spontaneous (no gene).
- Urea [extracellular] <=> Urea [cytosol]. Urea transport via facilitate diffusion, spontaneous (no gene).
- Sulfate [extracellular] + H+ [extracellular] <=> Sulfate [cytosol] + H+ [cytosol]. sulfate transport in via proton symport (EC 2.A.53.-.-), encoded by UNIVERSAL.
- Cl- [extracellular] <=> Cl- [cytosol]. chlorideion transport out via diffusion, encoded by UNIVERSAL.
- H2O [cytosol] + ATP [cytosol] + Mg [extracellular] => ADP [cytosol] + Phosphate [cytosol] + H+ [cytosol] + Mg [cytosol]. magnesium transport via ABC system (EC 3.6.3.2, 7.2.2.m), encoded by UNIVERSAL.
- H2O [cytosol] + ATP [cytosol] + fe3 [extracellular] => ADP [cytosol] + Phosphate [cytosol] + H+ [cytosol] + fe3 [cytosol]. Fe3+-ABC transport (EC 3.6.3.30, 7.2.2.e), encoded by UNIVERSAL.
- H2O + alpha-Ribazole 5'-phosphate => Phosphate + H+ + alpha-Ribazole in the cytosol. alpha-ribazole 5-phosphate phosphatase (EC 3.1.3.73), encoded by INITIAL GAP FILLING.
- Chorismate => Pyruvate + 4-Hydroxybenzoate in the cytosol. chorismate pyruvate-lyase (4-hydroxybenzoate-forming) (EC 4.1.3.40), encoded by GAP FILLING.
- H2O + NAD + Glycolaldehyde <=> NADH + 2 H+ + Glycolate in the cytosol. glycolaldehyde:NAD+ oxidoreductase (EC 1.2.1.21), encoded by GAP FILLING.
- O2 + Glycolate => H2O2 + Glyoxalate in the cytosol. (S)-2-Hydroxy-acid:oxygen 2-oxidoreductase (EC 1.1.3.15), encoded by (peg.381) or (peg.862 and peg.863).
- O2 + 2 H+ + CoproporphyrinogenIII <=> 2 H2O + 2 CO2 + ProtoporphyrinogenIX in the cytosol. Coproporphyrinogen:oxygen oxidoreductase(decarboxylating) (EC 1.3.3.3), encoded by GAP FILLING.
- NADPH + O2 + 2-Octaprenyl-3-methyl-6-methoxy-1,4-benzoquinone => H2O + NADP + 2-Octaprenyl-3-methyl-5-hydroxy-6-methoxy-1,4-benzoquinone in the cytosol. 2-Octaprenyl-3-methyl-6-methoxy-1,4-benzoquinone ,NADPH2:oxygen (EC 1.14.13.-), encoded by GAP FILLING.
- H2O [cytosol] + ATP [cytosol] + Ca2+ [extracellular] => ADP [cytosol] + Phosphate [cytosol] + Ca2+ [cytosol] + H+ [cytosol]. calcium transport via ABC system (EC 3.6.3.-), encoded by GAP FILLING.
- Zn2+ [cytosol] + H+ [extracellular] + K+ [extracellular] <=> Zn2+ [extracellular] + H+ [cytosol] + K+ [cytosol]. ZN2t4, encoded by (peg.2252) or (peg.256).
- H2O [cytosol] + ATP [cytosol] + Zn2+ [extracellular] => ADP [cytosol] + Phosphate [cytosol] + Zn2+ [cytosol] + H+ [cytosol]. Zinc-ABC transport (EC 3.A.1.15.-, 7.2.2.s), encoded by peg.2520 and peg.2521 and peg.2705.
- H2O [cytosol] + ATP [cytosol] + D-Ribose [cytosol] => ADP [cytosol] + Phosphate [cytosol] + H+ [cytosol] + D-Ribose [extracellular]. D-ribose transport out via ABC system (EC 3.A.1.2.-), encoded by (peg.1757 and peg.1758) or (peg.3268 and peg.3269 and peg.3270 and peg.3271).
- H2O [cytosol] + ATP [cytosol] + D-Ribose [extracellular] => ADP [cytosol] + Phosphate [cytosol] + H+ [cytosol] + D-Ribose [cytosol]. D-Ribose ABC transport (EC 3.6.3.17), encoded by (peg.1757 and peg.1758) or (peg.3268 and peg.3269 and peg.3270 and peg.3271).
- H2O [cytosol] + ATP [cytosol] + Cu2+ [extracellular] => ADP [cytosol] + Phosphate [cytosol] + Cu2+ [cytosol] + H+ [cytosol]. Copper transport via ABC system, encoded by peg.1670.
- H2O [cytosol] + ATP [cytosol] + Cu2+ [cytosol] => ADP [cytosol] + Phosphate [cytosol] + Cu2+ [extracellular] + H+ [cytosol]. Copper export via ATPase (EC 3.6.3.-, 3.6.3.4, 3.A.3.-.-), encoded by peg.1670.